Vitamin B12 metabolism in Staphylococcus aureus subsp aureus 06BA18369
Subsystem of AGORA2 Staphylococcus aureus subsp aureus 06BA18369, a genome-scale metabolic model of Staphylococcus aureus subsp aureus 06BA18369, version 2.01. It holds 11 reactions and 3 genes.

1. Cobinamide adenyltransferase, EC 2.5.1.17
   ATP + Cobinamide + H+ <=> Adenosyl cobinamide + triphosphate(5-)  (cytosol)

2. Adenosyl cobinamide kinase, EC 2.7.1.156
   Adenosyl cobinamide + ATP => Adenosyl cobinamide phosphate + ADP + H+  (cytosol)

3. Adenosyl cobinamide phosphate guanyltransferase, EC 2.7.1.156
   Adenosyl cobinamide phosphate + GTP + H+ => Adenosine-GDP-cobinamide + Diphosphate  (cytosol)

4. Adenosylcobalamin 5-phosphate synthase, EC 3.1.3.73
   Adenosine-GDP-cobinamide + N1-(alpha-D-ribosyl)-5,6-dimethylbenzimidazole => Adenosylcobalamin + GMP + H+  (cytosol)

5. cob(I)alamin adenosyltransferase, EC 2.5.1.17
   ATP + Cob(I)alamin + H+ <=> Adenosylcobalamin + triphosphate(5-)  (cytosol)

6. Oxygen Independent coproporphyrinogen-III oxidase, EC 1.3.99.22
   2 S-Adenosyl-L-methionine + Coproporphyrinogen III => 2 CO2 + 2 5-Deoxyadenosine + 2 L-methionine + Protoporphyrinogen IX  (cytosol)

7. alpha-ribazole 5-phosphate phosphatase, EC 3.1.3.-
   N1-(5-Phospho-alpha-D-ribosyl)-5,6-dimethylbenzimidazole + H2O => phosphate + N1-(alpha-D-ribosyl)-5,6-dimethylbenzimidazole  (cytosol)

8. S adenosyl L methionine uroporphyrinogen III C methyltransferase
   S-Adenosyl-L-methionine + Uroporphyrinogen III <=> S-Adenosyl-L-homocysteine + H+ + Precorrin 1  (cytosol)
   Genes: B318_RS0112990

9. S adenosyl L methionine precorrin 1 C methyltransferase
   S-Adenosyl-L-methionine + Precorrin 1 <=> S-Adenosyl-L-homocysteine + dihydrosirohydrochlorin  (cytosol)
   Genes: B318_RS0112990

10. sirohydrochlorin dehydrogenase (NAD), EC 1.3.1.76, 2.1.1.107
   dihydrosirohydrochlorin + NAD+ => H+ + NADH + sirohydrochlorin  (cytosol)
   Genes: 1216363.3.2388_2.peg or 1216363.3.2605_1.peg

11. sirohydrochlorin ferrochelatase, EC 2.1.1.107, 1.3.1.76, 4.99.1.4
   Fe2+ + sirohydrochlorin => 3 H+ + Siroheme  (cytosol)

Genes: B318_RS0112990, 1216363.3.2388_2.peg, 1216363.3.2605_1.peg